# Carotenoid biosynthesis - Chryseobacterium sp. 6424
KEGG pathway chrz00906
Organism: Chryseobacterium sp. 6424 (Prokaryotes > Bacteria > Bacteroidota > Chryseobacterium)
Derived from the reference map by orthology, which does not show that the pathway is active here.
Class: Metabolism > Metabolism of terpenoids and polyketides

[Lycopene biosynthesis, geranylgeranyl-PP => lycopene (module M00097, complete in this genome)]
(1) Geranylgeranyl diphosphate => Prephytoene diphosphate. 2 Geranylgeranyl diphosphate <=> Diphosphate + Prephytoene diphosphate (R02065, EC 2.5.1.32). Catalysed by 15-cis-phytoene synthase: CO230_04770.
(2) Prephytoene diphosphate => 15-cis-Phytoene. Prephytoene diphosphate <=> Diphosphate + 15-cis-Phytoene (R04218, EC 2.5.1.32). Catalysed by 15-cis-phytoene synthase: CO230_04770.
(3) 15-cis-Phytoene => 15,9'-dicis-Phytofluene. Reaction R09653. No gene is listed for this step.
(4) 15,9'-dicis-Phytofluene => 9,15,9'-tricis-zeta-Carotene. Reaction R09654. No gene is listed for this step.
(5) 9,15,9'-tricis-zeta-Carotene => 9,9'-dicis-zeta-Carotene. Reaction R09655. No gene is listed for this step.
(6) 9,9'-dicis-zeta-Carotene => 7,9,9'-tricis-Neurosporene. Reaction R09656. No gene is listed for this step.
(7) 7,9,9'-tricis-Neurosporene => 7,9,7',9'-tetracis-Lycopene. Reaction R09658. No gene is listed for this step.
(8) 7,9,7',9'-tetracis-Lycopene => Lycopene. Reaction R07512. No gene is listed for this step.
(9) From the product of step 2: 15-cis-Phytoene => all-trans-Phytofluene. 15-cis-Phytoene + Acceptor <=> all-trans-Phytofluene + Reduced acceptor (R09692, EC 1.3.99.28, 1.3.99.29, 1.3.99.31). Catalysed by phytoene desaturase: CO230_04775.
(10) all-trans-Phytofluene => all-trans-zeta-Carotene. all-trans-Phytofluene + Acceptor <=> all-trans-zeta-Carotene + Reduced acceptor (R04787, EC 1.3.99.28, 1.3.99.29, 1.3.99.31). Catalysed by phytoene desaturase: CO230_04775.
(11) all-trans-zeta-Carotene => all-trans-Neurosporene. all-trans-zeta-Carotene + Reduced acceptor + Oxygen <=> all-trans-Neurosporene + 2 H2O + Acceptor (R04798, EC 1.3.99.26, 1.3.99.28, 1.3.99.31). Catalysed by phytoene desaturase: CO230_04775.
(12) all-trans-Neurosporene => Lycopene. all-trans-Neurosporene + Reduced acceptor + Oxygen <=> Lycopene + Acceptor + 2 H2O (R04800, EC 1.3.99.26, 1.3.99.31). Catalysed by phytoene desaturase: CO230_04775.

[Zeaxanthin biosynthesis, lycopene => beta-carotene => zeaxanthin (module M01045, partly present)]
(1) Lycopene => gamma-Carotene. Reaction R05341. No gene is listed for this step.
(2) gamma-Carotene => beta-Carotene. Reaction R03824. No gene is listed for this step.
(3) beta-Carotene => beta-Cryptoxanthin. beta-Carotene + 2 Reduced ferredoxin + H+ + Oxygen <=> beta-Cryptoxanthin + 2 Oxidized ferredoxin + H2O (R07558, EC 1.14.15.24). Catalysed by beta-carotene 3-hydroxylase: CO230_04760.
(4) beta-Cryptoxanthin => Zeaxanthin. beta-Cryptoxanthin + 2 Reduced ferredoxin + H+ + Oxygen <=> Zeaxanthin + 2 Oxidized ferredoxin + H2O (R07559, EC 1.14.15.24). Catalysed by beta-carotene 3-hydroxylase: CO230_04760.

[Further reactions]
* alpha-Carotene => Zeinoxanthin. alpha-Carotene + 2 Reduced ferredoxin + H+ + Oxygen <=> Zeinoxanthin + 2 Oxidized ferredoxin + H2O (R07530, EC 1.14.15.24). Catalysed by beta-carotene 3-hydroxylase: CO230_04760.
* Canthaxanthin => Phoenicoxanthin. Canthaxanthin + 2 Reduced ferredoxin + H+ + Oxygen <=> Phoenicoxanthin + 2 Oxidized ferredoxin + H2O (R07568, EC 1.14.15.24). Catalysed by beta-carotene 3-hydroxylase: CO230_04760.
* Phoenicoxanthin => Astaxanthin. Phoenicoxanthin + 2 Reduced ferredoxin + H+ + Oxygen <=> Astaxanthin + 2 Oxidized ferredoxin + H2O (R07572, EC 1.14.15.24). Catalysed by beta-carotene 3-hydroxylase: CO230_04760.
* Prephytoene diphosphate => 15-cis-Phytoene. Prephytoene diphosphate <=> all-trans-Phytoene + Diphosphate (R07270, EC 2.5.1.32). Catalysed by 15-cis-phytoene synthase: CO230_04770.
* alpha-Cryptoxanthin => Lutein. alpha-Cryptoxanthin + 2 Reduced ferredoxin + H+ + Oxygen <=> Lutein + 2 Oxidized ferredoxin + H2O (R07851, EC 1.14.15.24). Catalysed by beta-carotene 3-hydroxylase: CO230_04760.
* Echinenone => 3'-Hydroxyechinenone. Echinenone + 2 Reduced ferredoxin + H+ + Oxygen <=> 3'-Hydroxyechinenone + 2 Oxidized ferredoxin + H2O (R07561, EC 1.14.15.24). Catalysed by beta-carotene 3-hydroxylase: CO230_04760.
* 3'-Hydroxyechinenone => Adonixanthin. 3'-Hydroxyechinenone + 2 Reduced ferredoxin + H+ + Oxygen <=> Adonixanthin + 2 Oxidized ferredoxin + H2O (R07569, EC 1.14.15.24). Catalysed by beta-carotene 3-hydroxylase: CO230_04760.
* Echinenone => 3-Hydroxyechinenone. Echinenone + 2 Reduced ferredoxin + H+ + Oxygen <=> 3-Hydroxyechinenone + 2 Oxidized ferredoxin + H2O (R07562, EC 1.14.15.24). Catalysed by beta-carotene 3-hydroxylase: CO230_04760.
* 3-Hydroxyechinenone => Adonixanthin. 3-Hydroxyechinenone + 2 Reduced ferredoxin + H+ + Oxygen <=> Adonixanthin + 2 Oxidized ferredoxin + H2O (R07570, EC 1.14.15.24). Catalysed by beta-carotene 3-hydroxylase: CO230_04760.

[Modules complete in this genome]
* Lycopene biosynthesis, geranylgeranyl-PP => lycopene (M00097)
